AGORA2 Salmonella enterica subsp enterica serovar Enteritidis str CDC 2010K 1441: Reactions with no subsystem
Organism: Salmonella enterica subsp enterica serovar Enteritidis str CDC 2010K 1441
31 reactions and 17 genes.

1. ATP synthase (four protons for one ATP), periplasmatic (ATPS4pp)
   ADP [cytosol] + 4 H+ [periplasm] + phosphate [cytosol] => ATP [cytosol] + H2O [cytosol] + 3 H+ [cytosol]

2. cytochrome oxidase bd (ubiquinol-8: 2 protons), periplasmatic (CYTBDpp)
   2 H+ [cytosol] + 0.5 O2 [cytosol] + Ubiquinol-8 [cytosol] => H2O [cytosol] + 2 H+ [periplasm] + Ubiquinone-8 [cytosol]

3. formate dehydrogenase (quinone-8: 2 protons), periplasmatic (FDH2pp)
   Formate [cytosol] + 3 H+ [cytosol] + Ubiquinone-8 [cytosol] => CO2 [cytosol] + 2 H+ [periplasm] + Ubiquinol-8 [cytosol]

4. ferredoxin oxidoreductase (FRDOr), EC 1.18.1.2
   Reduced ferredoxin + NADP+ <=> Oxidized ferredoxin + H+ + NADPH  (cytosol)
   Genes: SEEE1441_RS34175

5. hydrogenase (ubiquinone-8: 2 protons), periplasmatic (HYD1pp)
   Hydrogen [cytosol] + 2 H+ [cytosol] + Ubiquinone-8 [cytosol] => 2 H+ [periplasm] + Ubiquinol-8 [cytosol]

6. NADH dehydrogenase (ubiquinone-8 ) (NADH5), EC 1.6.5.3
   H+ + NADH + Ubiquinone-8 => NAD+ + Ubiquinol-8  (cytosol)
   Genes: SEEE1441_RS41110

7. NADH dehydrogenase (ubiquinone-8 & 3.5 protons), periplasmatic (NADH6pp)
   4.5 H+ [cytosol] + NADH [cytosol] + Ubiquinone-8 [cytosol] => 3.5 H+ [periplasm] + NAD+ [cytosol] + Ubiquinol-8 [cytosol]

8. Nitrate reductase (Ubiquinol-8), periplasmatic (NO3R1pp)
   2 H+ [cytosol] + Nitrate [cytosol] + Ubiquinol-8 [cytosol] => H2O [cytosol] + 2 H+ [periplasm] + Nitrite [cytosol] + Ubiquinone-8 [cytosol]

9. nitrite Reductase (NADH) (NTRIR2x), EC 1.7.1.15
   5 H+ + 3 NADH + Nitrite => 2 H2O + 3 NAD+ + Ammonium  (cytosol)
   Genes: 882878.3.3771_51.peg

10. Nitrite reductase (NADP) (NTRIR2y), EC 1.7.1.4
   5 H+ + 3 NADPH + Nitrite => 2 H2O + 3 NADP+ + Ammonium  (cytosol)
   Genes: 882878.3.3771_51.peg

11. Cytochrome c nitrite reductase (NTRIR5), EC 1.7.2.2
   6 Ferricytochrome c + 2 H2O + Ammonium <=> 6 Ferrocytochrome C + 8 H+ + Nitrite  (cytosol)
   Genes: SEEE1441_RS31225

12. Respiratory nitrate reductase, periplasmic (Ubiquinol), periplasmatic (NO3rPuqpp)
   Nitrate [periplasm] + Ubiquinol-8 [cytosol] => H2O [periplasm] + Nitrite [periplasm] + Ubiquinone-8 [cytosol]

13. Ammonia-forming cytochrome c nitrite reductase, periplasmic (Menaquinol), periplasmatic (NO2rPmqpp)
   2 H+ [periplasm] + 3 Menaquinol 8 [cytosol] + Nitrite [periplasm] => 2 H2O [periplasm] + 3 Menaquinone 8 [cytosol] + Ammonium [periplasm]

14. Hydrogenase (menaquinone8: 2 protons), periplasmatic (HYD2pp)
   Hydrogen [cytosol] + 2 H+ [cytosol] + Menaquinone 8 [cytosol] => 2 H+ [periplasm] + Menaquinol 8 [cytosol]

15. Cytochrome oxidase, proton pump (Menaquinol), periplasmatic (CYOmqpp)
   4 H+ [cytosol] + Menaquinol 8 [cytosol] + 0.5 O2 [cytosol] => H2O [cytosol] + 4 H+ [periplasm] + Menaquinone 8 [cytosol]

16. NADH dehydrogenase (menaquinone-8 & 0 protons) (NADH10), EC 1.6.5.3
   H+ + Menaquinone 8 + NADH => Menaquinol 8 + NAD+  (cytosol)
   Genes: SEEE1441_RS41110

17. cytochrome oxidase bd (menaquinol-8: 2 protons), periplasmatic (CYTBD2pp)
   2 H+ [cytosol] + Menaquinol 8 [cytosol] + 0.5 O2 [cytosol] => H2O [cytosol] + 2 H+ [periplasm] + Menaquinone 8 [cytosol]

18. bio1
   0.0030965 10-Formyltetrahydrofolate + 0.0030965 2-Demethylmenaquinone 8 + 0.0030965 5-Methyltetrahydrofolate + 0.0030965 acyl carrier protein + 0.025011 Peptidoglycan polymer (n subunits) + 0.0030965 Adenosylcobalamin + 0.42793 L-alanine + 0.0030965 S-Adenosyl-L-methionine + 0.2467 L-arginine + 0.20083 L-asparagine + 0.20083 L-aspartate + 40.1102 ATP + 0.0030965 calcium(2+) + 0.0030965 Chloride + 0.010648 cardiolipin (tetraoctadecanoyl, n-C18:0) + 0.010648 cardiolipin (14-methyl-hexadecanoyl, anteiso-C17) + 0.010648 cardiolipin (15-methyl-hexadecanoyl, iso-C17) + 0.0030965 CoA + 0.0030965 Co2+ + 0.025011 core oligosaccharide lipid A + 0.084104 CTP + 0.0030965 Cu2+ + 0.076147 L-cysteine + 0.015348 dATP + 0.016693 dCTP + 0.016693 dGTP + DNA replication + 0.02504 dTDP-L-rhamnose + 0.015348 dTTP + 0.0030965 FAD + 0.0030965 Fe2+ + 0.0030965 Fe3+ + 0.21909 L-glutamine + 0.21909 L-glutamate + 0.50987 Glycine + 0.0030965 Reduced glutathione + 0.13541 GTP + 35.5403 H2O + 0.079264 L-histidine + 0.2418 L-isoleucine + 0.0030965 potassium + 0.02504 KDO(2)-lipid IV(A) with laurate + 0.37539 L-leucine + 0.28544 L-lysine + 0.1278 L-methionine + 0.0030965 magnesium + 0.0030965 Mn2+ + 0.0030965 Menaquinone 8 + 0.0030965 NAD+ + 0.0030965 NADP+ + 0.010648 phosphatidylethanolamine (dioctadecanoyl, n-C18:0) + 0.010648 Phosphatidylethanolamine (14-methyl-hexadecanoyl, anteiso-C17) + 0.010648 Phosphatidylethanolamine (15-methyl-hexadecanoyl, iso-C17) + 0.010648 Phosphatidylglycerol (dioctadecanoyl, n-C18:0) + 0.010648 Phosphatidylglycerol (14-methyl-hexadecanoyl, anteiso-C17) + 0.010648 Phosphatidylglycerol (15-methyl-hexadecanoyl, iso-C17) + 0.15452 L-phenylalanine + 0.0030965 Protoheme + 0.18435 L-proline + Protein biosynthesis + 0.0030965 Putrescine + 0.0030965 Pyridoxal 5-phosphate + 0.0030965 Ubiquinone-8 + 0.0030965 Riboflavin + RNA transcription + 0.17946 L-serine + 0.0030965 Siroheme + 0.0030965 sulfate + 0.0030965 Spermidine + 0.0030965 5,6,7,8-Tetrahydrofolate + 0.0030965 Thiamine diphosphate + 0.21107 L-threonine + 0.047202 L-tryptophan + 0.12068 L-tyrosine + 0.025011 Undecaprenyl diphosphate + 0.090832 UTP + 0.35223 L-valine + 0.0030965 Zinc => 0.025011 Peptidoglycan polymer (n-1 subunits) + 40 ADP + 0.0030965 apoprotein + Produced biomass + 0.0030965 Cobinamide + 0.0030965 5,6-Dimethylbenzimidazole + 40 H+ + 39.9969 phosphate + 0.4846 Diphosphate  (cytosol)

19. Dimethyl sulfoxide reductase (Menaquinol 8) (DMSOR1), EC 1.8.5.3
   Dimethyl sulfoxide + Menaquinol 8 => Dimethyl sulfide + H2O + Menaquinone 8  (cytosol)
   Genes: (SEEE1441_RS24405 or SEEE1441_RS31380) and (SEEE1441_RS24400 or SEEE1441_RS44020 or SEEE1441_RS31385) and (SEEE1441_RS44010 or SEEE1441_RS24410)

20. Dimethyl sulfoxide reductase (Menaquinol), periplasmatic (DMSORmqpp)
   Dimethyl sulfoxide [periplasm] + Menaquinol 8 [cytosol] => Dimethyl sulfide [periplasm] + H2O [periplasm] + Menaquinone 8 [cytosol]

21. Nitrate reductase (Menaquinol-8), periplasmatic (NO3R2pp)
   2 H+ [cytosol] + Menaquinol 8 [cytosol] + Nitrate [cytosol] => H2O [cytosol] + 2 H+ [periplasm] + Menaquinone 8 [cytosol] + Nitrite [cytosol]

22. Respiratory nitrate reductase, periplasmic (Menaquinol), periplasmatic (NO3rPmqpp)
   Menaquinol 8 [cytosol] + Nitrate [periplasm] => H2O [periplasm] + Menaquinone 8 [cytosol] + Nitrite [periplasm]

23. Ammonia-forming cytochrome c nitrite reductase, periplasmic (Ubiquinol), periplasmatic (NO2rPuqpp)
   2 H+ [periplasm] + Nitrite [periplasm] + 3 Ubiquinol-8 [cytosol] => 2 H2O [periplasm] + Ammonium [periplasm] + 3 Ubiquinone-8 [cytosol]

24. Trimethylamine N-oxide reductase (menaquinol 8) (TMAOR1), EC 1.6.6.9
   H+ + Menaquinol 8 + Trimethylamine N-oxide => H2O + Menaquinone 8 + trimethylamine  (cytosol)
   Genes: (SEEE1441_RS24410 or SEEE1441_RS44010) and (SEEE1441_RS44020 or SEEE1441_RS31385 or SEEE1441_RS24400) and (SEEE1441_RS31380 or SEEE1441_RS24405)

25. Trimethylamine N-oxide reductase menaquinol 8 (extracellular) irreversible, periplasmatic (TMAOR1epp)
   H+ [periplasm] + Menaquinol 8 [cytosol] + Trimethylamine N-oxide [periplasm] => H2O [periplasm] + Menaquinone 8 [cytosol] + trimethylamine [periplasm]

26. Trimethylamine N-oxide reductase demethylmenaquinol 8 (extracellular), periplasmatic (TMAOR2epp)
   2-Demethylmenaquinol 8 [cytosol] + H+ [periplasm] + Trimethylamine N-oxide [periplasm] <=> 2-Demethylmenaquinone 8 [cytosol] + H2O [periplasm] + trimethylamine [periplasm]

27. Hydrogenase (Demethylmenaquinone-8: 2 protons) (HYD3), EC 1.12.99.6
   2-Demethylmenaquinone 8 + Hydrogen => 2-Demethylmenaquinol 8  (cytosol)
   Genes: (SEEE1441_RS39485 or SEEE1441_RS45840 or SEEE1441_RS38210) and (SEEE1441_RS38225 or SEEE1441_RS45845 or SEEE1441_RS39480)

28. Dimethyl sulfoxide reductase (Demethylmenaquinol 8) (DMSOR2), EC 1.8.5.3
   2-Demethylmenaquinol 8 + Dimethyl sulfoxide => 2-Demethylmenaquinone 8 + Dimethyl sulfide + H2O  (cytosol)
   Genes: (SEEE1441_RS24410 or SEEE1441_RS44010) and (SEEE1441_RS24400 or SEEE1441_RS44020 or SEEE1441_RS31385) and (SEEE1441_RS31380 or SEEE1441_RS24405)

29. NADH dehydrogenase (demethylmenaquinone-8 & 0 protons) (NADH9), EC 1.6.5.3
   2-Demethylmenaquinone 8 + H+ + NADH => 2-Demethylmenaquinol 8 + NAD+  (cytosol)
   Genes: SEEE1441_RS41110

30. Dimethyl sulfoxide reductase (2-demethylmenaquinone), periplasmatic (DMSORdmqpp)
   2-Demethylmenaquinol 8 [cytosol] + Dimethyl sulfoxide [periplasm] => 2-Demethylmenaquinone 8 [cytosol] + Dimethyl sulfide [periplasm] + H2O [periplasm]

31. Trimethylamine N-oxide reductase (demethylmenaquinol 8) (TMAOR2), EC 1.6.6.9
   2-Demethylmenaquinol 8 + H+ + Trimethylamine N-oxide => 2-Demethylmenaquinone 8 + H2O + trimethylamine  (cytosol)
   Genes: (SEEE1441_RS24410 or SEEE1441_RS44010) and (SEEE1441_RS24400 or SEEE1441_RS31385 or SEEE1441_RS44020) and (SEEE1441_RS31380 or SEEE1441_RS24405)